Urea cycle in Cutibacterium acnes C1
Subsystem of AGORA2 Cutibacterium acnes C1, a genome-scale metabolic model of Cutibacterium acnes C1, version 2.01. It holds 9 reactions and 10 genes.

1. N-acetylglutamate synthase (ACGS), EC 2.3.1.1
   Acetyl-CoA + L-glutamate → N-acetyl-L-glutamate(2-) + CoA + H+  (cytosol)
   Genes: 1234380.3.1466_19_1.peg or 1234380.3.1466_19_1.peg

2. Acetylornithine deacetylase, reversible (ACODAr), EC 3.5.1.14, 3.5.1.16
   N(2)-acetyl-L-ornithine + H2O ⇌ Acetate + Ornithine  (cytosol)
   Genes: 1234380.3.1464_8.peg

3. Glycine Amidinotransferase, Cytosolic (GLYAMDTRc), EC 2.1.4.1
   L-arginine + Glycine ⇌ guanidinoacetic acid + Ornithine  (cytosol)
   Genes: WP_015011383.1 or PAC1_RS02290

4. ornithine carbamoyltransferase (OCBT), EC 2.1.3.3
   Carbamoyl phosphate + Ornithine ⇌ L-citrulline + H+ + phosphate  (cytosol)
   Genes: 1234380.3.629_21.peg

5. Ornithine Decarboxylase (ORNDC), EC 4.1.1.17
   H+ + Ornithine → CO2 + Putrescine  (cytosol)
   Genes: PAC1_RS06485 or WP_015011580.1

6. Spermidine Synthase (SPMS), EC 2.5.1.16
   S-Adenosylmethioninamine + Putrescine → 5-Methylthioadenosine + H+ + Spermidine  (cytosol)
   Genes: WP_015011760.1

7. N-acetyl-g-glutamyl-phosphate reductase (AGPR), EC 1.2.1.38
   2-acetamido-5-oxopentanoate + NADP+ + phosphate ⇌ N-acetyl-L-gamma-glutamyl phosphate(3-) + H+ + NADPH  (cytosol)
   Genes: 1234380.3.1465.peg

8. Arginase (ARGN), EC 3.5.3.1
   L-arginine + H2O → Ornithine + Urea  (cytosol)
   Genes: WP_015011785.1

9. L-Glutamate 5-Semialdehyde Dehydratase (Spontaneous) (G5SADs)
   L-Glutamate 5-semialdehyde → 1-Pyrroline-5-carboxylate + H2O + H+  (cytosol)